AGORA2 Streptococcus intermedius F0413: Inositol phosphate metabolism
Organism: Streptococcus intermedius F0413
6 reactions and 4 genes.

- ATP + myo-inositol 1,3,4,6-tetrakisphosphate(8-) → ADP + H+ + myo-inositol 1,3,4,5,6-pentakisphosphate(10-) in the cytosol. ATP:1D-Myo-Inositol-1, 3, 4, 6-Tetrakisphosphate 5-Phosphotransferase (EC 2.7.1.140), encoded by HMPREF9177_RS00640.
- H2O + myo-inositol hexakisphosphate(12-) ⇌ myo-inositol 1,3,4,5,6-pentakisphosphate(10-) + phosphate in the cytosol. myo-Inositol-hexakisphosphate 6-phosphohydrolase, encoded by HMPREF9177_RS01500.
- H2O + 1D-myo-inositol 1-phosphate(2-) → myo-inositol + phosphate in the cytosol. Myo-Inositol 1-Phosphatase (EC 3.1.3.25), encoded by HMPREF9177_RS01205.
- H2O + 1D-myo-inositol 3-phosphate(2-) → myo-inositol + phosphate in the cytosol. Myo-Inositol 3-Phosphatase (EC 3.1.3.25), encoded by HMPREF9177_RS01205.
- H2O + 1D-myo-inositol 4-phosphate(2-) → myo-inositol + phosphate in the cytosol. Myo-Inositol 4-Phosphatase (EC 3.1.3.25), encoded by HMPREF9177_RS01205.
- ATP + 1-phosphatidyl-1D-myo-inositol 4-phosphate(3-) ⇌ ADP + H+ + phosphatidylinositol 4,5-bisphosphate in the cytosol. ATP:1-phosphatidyl-1D-myo-inositol-4-phosphate 5-phosphotransferase, encoded by WP_003073063.1.